AGORA2 Escherichia coli FRIK2001: Geraniol degradation
Organism: Escherichia coli FRIK2001
4 reactions and 8 genes.

reaction | equation | compartment | EC | gene rule | PMID
geranyl-diphosphate diphosphate-lyase [(3R)-linalool-forming] | Geranyl diphosphate + H2O <=> (3R)-Linalool + Diphosphate | cytosol | - | WP_000424181.1 or BD69_RS08305 | -
geranial:NAD+ oxidoreductase | H2O + NAD+ + trans-Citral <=> Geranic acid + 2 H+ + NADH | cytosol | - | WP_000799956.1 or BD69_RS24805 | -
3-hydroxy-5-methylhex-4-enoyl-CoA:NAD+ oxidoreductase | 3-Hydroxy-5-methylhex-4-enoyl-CoA + NAD+ <=> 5-Methyl-3-oxo-4-hexenoyl-CoA + H+ + NADH | cytosol | - | BD69_RS27415 or BD69_RS19280 | -
3-hydroxy-3-(4-methylpent-3-en-1-yl)glutaryl-CoA acetate-lyase | 3-Hydroxy-3-(4-methylpent-3-en-1-yl)glutaryl-CoA <=> 7-Methyl-3-oxo-6-octenoyl-CoA + Acetate | cytosol | - | WP_000224714.1 or BD69_RS23840 | -